One subsystem of Model Exported from COBRA Toolbox (emilpaulitz/PCM), a genome-scale metabolic model of an organism or community that the file does not name: 11 reactions and 4 genes.

reaction | equation | compartment | EC | gene rule | PMID
chorismate hydroxymutase | 2 H+, proton + Chorismate + 2.85024 prot_Q9M9V6 => Isochorismate | chloroplast | 5.4.4.2 | At1g18870 | -
chorismate hydroxymutase (reversible) | Isochorismate + 9.62747 prot_Q9M9V6 => 2 H+, proton + Chorismate | chloroplast | 5.4.4.2 | At1g18870 | -
chorismate hydroxymutase | 2 H+, proton + Chorismate + 2.85887 prot_Q9S7H8 => Isochorismate | chloroplast | 5.4.4.2 | At1g74710 | -
chorismate hydroxymutase (reversible) | Isochorismate + 9.65664 prot_Q9S7H8 => 2 H+, proton + Chorismate | chloroplast | 5.4.4.2 | At1g74710 | -
O-succinylbenzoate:CoA ligase (AMP-forming) | Adenosine 5-triphosphate + 3 H+, proton + 2-Succinylbenzoate + Coenzyme A + 6.56457 prot_Q8VYJ1 => Adenosine 5-monophosphate + Diphosphate, Pyrophosphate + 2-Succinylbenzoyl-CoA | chloroplast | 6.2.1.26 | At1g30520 | -
4-(2-carboxyphenyl)-4-oxobutanoyl-CoA dehydratase (cyclizing) | 2-Succinylbenzoyl-CoA + 0.448643 prot_standard => H2O, water + 1,4-Dihydroxy-2-naphthoyl-CoA | chloroplast | 4.1.3.36 | - | -
1,4-dihydroxy-2-naphthoyl-CoA hydrolase | H2O, water + 1,4-Dihydroxy-2-naphthoyl-CoA + 0.448643 prot_standard => 4 H+, proton + 1,4-Dihydroxy-2-naphthoate + Coenzyme A | chloroplast | 3.1.2.28 | - | -
1,4-dihydroxy-2-naphthoyl-CoA hydrolase (reversible) | 4 H+, proton + 1,4-Dihydroxy-2-naphthoate + Coenzyme A + 0.448643 prot_standard => H2O, water + 1,4-Dihydroxy-2-naphthoyl-CoA | chloroplast | 3.1.2.28 | - | -
2-succinyl-5-enolpyruvyl-6-hydroxy-3-cyclohexene-1-carboxylate synthase | alpha-Ketoglutarate, 2-Oxoglutarate + 2 H+, proton + Isochorismate + 1056.57 prot_Q15KI9 => 2-Succinyl-5-enolpyruvyl-6-hydroxy-3-cyclohexene-1-carboxylate + CO2, carbon dioxide | chloroplast | 2.2.1.9 | At1g68890/At1g68900 | -
2-succinyl-6-hydroxy-2,4-cyclohexadiene-1-carboxylate synthase | 2-Succinyl-5-enolpyruvyl-6-hydroxy-3-cyclohexene-1-carboxylate + 0.316337 prot_Q15KI9 => Pyruvate + H+, proton + (1R,6R)-6-Hydroxy-2-succinylcyclohexa-2,4-diene-1-carboxylate | chloroplast | 4.2.99.20 | At1g68890/At1g68900 | -
(1R,6R)-6-hydroxy-2-succinylcyclohexa-2,4-diene-1-carboxylate hydrolyase (2-succinylbenzoate-forming) | (1R,6R)-6-Hydroxy-2-succinylcyclohexa-2,4-diene-1-carboxylate + 0.433019 prot_Q15KI9 => H2O, water + 2-Succinylbenzoate | chloroplast | 4.2.1.113 | At1g68890/At1g68900 | -

Subsystem: MetaCyc:2-carboxy-1,4-naphthoquinol biosynthesis